One subsystem of Lactobacillus amylovorus strain UBA624 (Tjmoutinho/Lactobacillus), a genome-scale metabolic model of Lactobacillus amylovorus: 8 reactions and 5 genes.
The model file names no subsystems; reactions are grouped by the subsystem or pathway that their identifiers have in BiGG, VMH, KEGG or MetaCyc, so a group may be only a fragment of its pathway.

- Ornithine + H+ → CO2 + Putrescine in the cytosol. L-ornithine carboxy-lyase (putrescine-forming) (EC 4.1.1.17), encoded by 1604__SBML_DOTCSBML_DOT__peg_._704 or 1604__SBML_DOTCSBML_DOT__peg_._144.
- L-Glutamate5-semialdehyde → H2O + H+ + 1-Pyrroline-5-carboxylate in the cytosol. L-glutamate 5-semialdehyde dehydratase (spontaneous), no gene assigned.
- H2O + NADP + gamma-glutamyl-gamma-butyraldehyde → NADPH + 2 H+ + gamma-Glutamyl-GABA in the cytosol. gamma-glutamyl-gamma aminobutyric acid dehydrogenase (EC 1.2.1.-), encoded by 1604__SBML_DOTCSBML_DOT__peg_._150.
- H2O + L-Arginine → NH3 + Citrulline in the cytosol. L-Arginine iminohydrolase (EC 3.5.3.6), encoded by 1604__SBML_DOTCSBML_DOT__peg_._154 or 1604__SBML_DOTCSBML_DOT__peg_._154.
- H2O + NAD + 4-Aminobutanal → NADH + 2 H+ + GABA in the cytosol. 4-aminobutanal:NAD+ 1-oxidoreductase (EC 1.2.1.-, 1.2.1.19, 1.2.1.3), encoded by 1604__SBML_DOTCSBML_DOT__peg_._150.
- H2O + NAD + gamma-glutamyl-gamma-butyraldehyde → NADH + 2 H+ + gamma-Glutamyl-GABA in the cytosol. rxn05126 (EC 1.2.1.-), encoded by 1604__SBML_DOTCSBML_DOT__peg_._150.
- 2 H2O + 2 H+ + N2-Succinyl-L-arginine → CO2 + 2 NH3 + N2-Succinyl-L-ornithine in the cytosol. N2-succinyl-L-arginine iminohydrolase (decarboxylating) (EC 2.6.1.69, 3.5.3.23), encoded by 1604__SBML_DOTCSBML_DOT__peg_._154.
- Ornithine + Carbamoylphosphate → Phosphate + H+ + Citrulline in the cytosol. Carbamoyl-phosphate:L-ornithine carbamoyltransferase (EC 2.1.3.3), encoded by 1604__SBML_DOTCSBML_DOT__peg_._155.

Subsystem: Arginine and proline metabolism